# Cardiolipin Biosynthesis CL(12:0/16:1(11Z)/18:0/20:1(11Z)) (PW007332)

Organism: Saccharomyces cerevisiae S288C
Source: YMDB

## Reactions of these enzymes among the pathway's metabolites
1. PA(12:0/16:1(11Z)) + Hydrogen Ion + Cytidine triphosphate => Pyrophosphate + CDP-DG(12:0/16:1(11Z)); enzyme: Phosphatidate cytidylyltransferase (CDS1), Phosphatidate cytidylyltransferase, mitochondrial (TAM41)
2. CDP-DG(12:0/16:1(11Z)) + Glycerol 3-phosphate => PGP(16:0/16:0) + Hydrogen Ion + Cytidine monophosphate; enzyme: CDP-diacylglycerol--glycerol-3-phosphate 3-phosphatidyltransferase (PGS1)
3. PGP(16:0/16:0) + water => phosphate + PG(16:0/16:0); enzyme: Phosphatidylglycerophosphatase GEP4, mitochondrial (GEP4)
4. PG(16:0/16:0) + CDP-DG(18:0/20:1(11Z)) => Cytidine monophosphate + Hydrogen Ion + CL(12:0/16:1(11Z)/18:0/20:1(11Z)); enzyme: Cardiolipin synthase (CRD1)
5. CL(12:0/16:1(11Z)/18:0/20:1(11Z)) => 1-MLCL(0:0/16:0/16:0/16:0); enzyme: Cld1p (N1P9W4)
6. 2-MLCL(16:0/16:0/16:0/0:0) => CL(12:0/16:1(11Z)/18:0/20:1(11Z)); enzyme: Taz1p (N1NWI7)

## Proteins
Probable 1-acyl-sn-glycerol-3-phosphate acyltransferase (SLC1, YDL052C, P33333); Glycerol-3-phosphate O-acyltransferase 1 (GPT1, YBL011W, P32784); Glycerol-3-phosphate O-acyltransferase 2 (GPT2, YKR067W, P36148); Lysophospholipid acyltransferase (ALE1, YOR175C, Q08548); CDP-diacylglycerol--glycerol-3-phosphate 3-phosphatidyltransferase (PGS1, YCL004W, P25578); Phosphatidate cytidylyltransferase (CDS1, YBR029C, P38221); Cardiolipin synthase (CRD1, YDL142C, Q07560); Lipase 5 (TGL5, YOR081C, Q12043); Lipase 4 (TGL4, YKR089C, P36165); Phosphatidylglycerophosphatase GEP4, mitochondrial (GEP4, YHR100C, P38812); Taz1p (N1NWI7); Cld1p (N1P9W4); Mitochondrial distribution and morphology protein 35 (MDM35, YKL053C-A, O60200); Mitochondrial distribution and morphology protein 10 (MDM10, YAL010C, P18409); Maintenance of mitochondrial morphology protein 1 (MMM1, YLL006W, P41800); Mitochondrial distribution and morphology protein 34 (MDM34, YGL219C, P53083); Phosphatidate cytidylyltransferase, mitochondrial (TAM41, YGR046W, P53230); Protein UPS1, mitochondrial (UPS1, YLR193C, Q05776); Lysophosphatidic acid:oleoyl-CoA acyltransferase 1 (LOA1, YPR139C, Q06508); Mitochondrial distribution and morphology protein 12 (MDM12, YOL009C, Q92328)

## Metabolites
Coenzyme A; Glycerol 3-phosphate; Pyrophosphate; LPA(16:0/0:0); Cytidine triphosphate; Palmityl-CoA; Dihydroxyacetone phosphate; Cytidine monophosphate; NADPH; NADP; hexadec-2-enoyl-CoA; palmitoyl-CoA; hydron; water; phosphate; PA(16:0/16:1(9Z)); CL(12:0/16:1(11Z)/18:0/20:1(11Z)); 1-MLCL(0:0/16:0/16:0/16:0); 2-MLCL(16:0/16:0/16:0/0:0); CDP-DG(12:0/16:1(11Z)); CDP-DG(18:0/20:1(11Z)); PA(12:0/16:1(11Z)); PGP(16:0/16:0); PG(16:0/16:0); Glycerone phosphate